One subsystem of Gut microbiome atlas model msp_1782, a genome-scale metabolic model of Prevotella melaninogenica (metagenomic species pangenome msp_1782): 5 reactions.
The model file names no subsystems; reactions are grouped by the subsystem or pathway that their identifiers have in BiGG, VMH, KEGG or MetaCyc, so a group may be only a fragment of its pathway.

1. Ammonia:(acceptor) oxidoreductase, EC 1.7.1.10, 1.7.99.1
   NADH + 2 H+ + Hydroxylamine → H2O + NAD + NH3  (cytosol)

2. ATP:carbamate phosphotransferase, EC 2.7.2.2
   ADP + Carbamoylphosphate → ATP + H+ + Carbamate  (cytosol)

3. ammonia:ferricytochrome-c oxidoreductase, EC 1.7.2.2
   2 H2O + NH3 + 6 Cytochrome c3+ → 8 H+ + Nitrite + 6 Cytochrome c2+  (cytosol)

4. ammonium-hydroxide:NADP+ oxidoreductase, EC 1.7.1.4
   H2O + 3 NAD + NH4OH → 3 NADH + 3 H+ + Nitrite  (cytosol)

5. ethylnitronate:oxygen 2-oxidoreductase (nitrite-forming), EC 1.13.12.16
   O2 + FMNH2 + Ethylnitronate → H2O + FMN + Acetaldehyde + Nitrite  (cytosol)

Subsystem: Nitrogen metabolism